lupulone and humulone biosynthesis in Treponema bryantii NK4A124
Subsystem of Treponema_bryantii_NK4A124_[TrebryNK4A124_FD]-draft (thh32/MiMiC2), a genome-scale metabolic model of Treponema bryantii NK4A124. It holds 3 reactions and 2 genes.

1. Acetate:CoA ligase (AMP-forming), EC 6.2.1.1
   ATP + CoA + Acetate → H+ + AMP + PPi + Acetyl-CoA  (cytosol)
   Genes: scaffold00008_129241_127694 or scaffold00009_126757_125171

2. ATP:acetate adenylyltransferase, EC 6.2.1.1
   ATP + Acetate → PPi + Acetyl adenylate  (cytosol)
   Genes: scaffold00008_129241_127694 or scaffold00009_126757_125171

3. acetyl adenylate:CoA acetyltransferase, EC 6.2.1.1
   CoA + Acetyl adenylate → H+ + AMP + Acetyl-CoA  (cytosol)
   Genes: scaffold00008_129241_127694 or scaffold00009_126757_125171

Genes: scaffold00008_129241_127694, scaffold00009_126757_125171